A KEGG organism pathway
Organism: Capnocytophaga sp. H4358 (Prokaryotes > Bacteria > Bacteroidota > Capnocytophaga)
Derived from the reference map by orthology, which does not show that the pathway is active here.

Reaction sequence 1:
(1) Pyruvate => (S)-2-Acetolactate. (S)-2-Acetolactate + CO2 <=> 2 Pyruvate (R00226, EC 2.2.1.6). Catalysed by acetolactate synthase I/II/III large subunit: ilvB (CGC49_01340); acetolactate synthase I/III small subunit: ilvN (CGC49_01335).
(2) (S)-2-Acetolactate <=> 3-Hydroxy-3-methyl-2-oxobutanoic acid (R05071, EC 1.1.1.86). Catalysed by ketol-acid reductoisomerase: CGC49_01330.
(3) 3-Hydroxy-3-methyl-2-oxobutanoic acid => (R)-2,3-Dihydroxy-3-methylbutanoate. (R)-2,3-Dihydroxy-3-methylbutanoate + NADP+ <=> 3-Hydroxy-3-methyl-2-oxobutanoic acid + NADPH + H+ (R04440, EC 1.1.1.86). Catalysed by ketol-acid reductoisomerase: CGC49_01330.
  Alternative to steps 2-3: (S)-2-Acetolactate => (R)-2,3-Dihydroxy-3-methylbutanoate. (R)-2,3-Dihydroxy-3-methylbutanoate + NADP+ <=> (S)-2-Acetolactate + NADPH + H+ (R04439, EC 1.1.1.86). Catalysed by ketol-acid reductoisomerase: CGC49_01330.
(4) (R)-2,3-Dihydroxy-3-methylbutanoate => 3-Methyl-2-oxobutanoic acid. (R)-2,3-Dihydroxy-3-methylbutanoate <=> 3-Methyl-2-oxobutanoic acid + H2O (R04441, EC 4.2.1.9). Catalysed by dihydroxy-acid dehydratase: ilvD (CGC49_01350).
(5) 3-Methyl-2-oxobutanoic acid <=> L-Valine. L-Valine + 2-Oxoglutarate <=> 3-Methyl-2-oxobutanoic acid + L-Glutamate (R01214, EC 2.6.1.42). Catalysed by branched-chain amino acid aminotransferase: CGC49_09910, CGC49_10450.
(6) New starting compound: 2-Oxobutanoate => (S)-2-Aceto-2-hydroxybutanoate. Pyruvate + 2-Oxobutanoate <=> (S)-2-Aceto-2-hydroxybutanoate + CO2 (R08648, EC 2.2.1.6). Catalysed by acetolactate synthase I/II/III large subunit: ilvB; acetolactate synthase I/III small subunit: ilvN.
(7) (S)-2-Aceto-2-hydroxybutanoate <=> (R)-3-Hydroxy-3-methyl-2-oxopentanoate (R05069, EC 1.1.1.86). Catalysed by ketol-acid reductoisomerase: CGC49_01330.
(8) (R)-3-Hydroxy-3-methyl-2-oxopentanoate => (R)-2,3-Dihydroxy-3-methylpentanoate. (R)-2,3-Dihydroxy-3-methylpentanoate + NADP+ <=> (R)-3-Hydroxy-3-methyl-2-oxopentanoate + NADPH + H+ (R05068, EC 1.1.1.86). Catalysed by ketol-acid reductoisomerase: CGC49_01330.
(9) (R)-2,3-Dihydroxy-3-methylpentanoate => (S)-3-Methyl-2-oxopentanoic acid. (R)-2,3-Dihydroxy-3-methylpentanoate <=> (S)-3-Methyl-2-oxopentanoic acid + H2O (R05070, EC 4.2.1.9). Catalysed by dihydroxy-acid dehydratase: ilvD.
(10) (S)-3-Methyl-2-oxopentanoic acid <=> L-Isoleucine. L-Isoleucine + 2-Oxoglutarate <=> (S)-3-Methyl-2-oxopentanoic acid + L-Glutamate (R02199, EC 2.6.1.42). Catalysed by branched-chain amino acid aminotransferase: CGC49_09910, CGC49_10450.

Reaction sequence 2:
(1) Glycerone phosphate <=> D-Glyceraldehyde 3-phosphate. D-Glyceraldehyde 3-phosphate <=> Glycerone phosphate (R01015, EC 5.3.1.1). Catalysed by triosephosphate isomerase (TIM): CGC49_00625.
(2) D-Glyceraldehyde 3-phosphate <=> 3-Phospho-D-glyceroyl phosphate. D-Glyceraldehyde 3-phosphate + Orthophosphate + NAD+ <=> 3-Phospho-D-glyceroyl phosphate + NADH + H+ (R01061, EC 1.2.1.12). Catalysed by glyceraldehyde 3-phosphate dehydrogenase (phosphorylating): gap (CGC49_00785).
(3) 3-Phospho-D-glyceroyl phosphate <=> 3-Phospho-D-glycerate. ATP + 3-Phospho-D-glycerate <=> ADP + 3-Phospho-D-glyceroyl phosphate (R01512, EC 2.7.2.3). Catalysed by phosphoglycerate kinase: pgk (CGC49_08995).
(4) 3-Phospho-D-glycerate <=> 2-Phospho-D-glycerate. 2-Phospho-D-glycerate <=> 3-Phospho-D-glycerate (R01518, EC 5.4.2.11). Catalysed by 2,3-bisphosphoglycerate-dependent phosphoglycerate mutase: gpmA (CGC49_01730).
(5) 2-Phospho-D-glycerate <=> Phosphoenolpyruvate. 2-Phospho-D-glycerate <=> Phosphoenolpyruvate + H2O (R00658, EC 4.2.1.11). Catalysed by enolase 1/2/3: CGC49_10015.
(6) Phosphoenolpyruvate => Pyruvate. ATP + Pyruvate <=> ADP + Phosphoenolpyruvate (R00200, EC 2.7.1.40). Catalysed by pyruvate kinase: pyk (CGC49_04060).

Reaction sequence 3:
(1) D-Fructose 6-phosphate + D-Glyceraldehyde 3-phosphate <=> D-Erythrose 4-phosphate + D-Xylulose 5-phosphate (R01067, EC 2.2.1.1). Catalysed by transketolase: CGC49_10410, CGC49_10440.
(2) D-Erythrose 4-phosphate + D-Fructose 6-phosphate <=> Sedoheptulose 7-phosphate + D-Glyceraldehyde 3-phosphate. Sedoheptulose 7-phosphate + D-Glyceraldehyde 3-phosphate <=> D-Erythrose 4-phosphate + D-Fructose 6-phosphate (R08575, EC 2.2.1.2). Catalysed by transaldolase: fsa (CGC49_09145).
(3) Sedoheptulose 7-phosphate + D-Glyceraldehyde 3-phosphate <=> D-Ribose 5-phosphate + D-Xylulose 5-phosphate (R01641, EC 2.2.1.1). Catalysed by transketolase: CGC49_10410, CGC49_10440.
(4) D-Xylulose 5-phosphate <=> D-Ribulose 5-phosphate. D-Ribulose 5-phosphate <=> D-Xylulose 5-phosphate (R01529, EC 5.1.3.1). Catalysed by ribulose-phosphate 3-epimerase: CGC49_02465.
(5) D-Ribulose 5-phosphate <=> D-Ribose 5-phosphate. D-Ribose 5-phosphate <=> D-Ribulose 5-phosphate (R01056, EC 5.3.1.6). Catalysed by ribose 5-phosphate isomerase B: rpiB (CGC49_06915).

Reaction sequence 4:
(1) Oxaloacetate + Acetyl-CoA => Citrate. Citrate + CoA <=> Acetyl-CoA + H2O + Oxaloacetate (R00351, EC 2.3.3.1). Catalysed by citrate synthase: CGC49_08465.
(2) Citrate => Isocitrate. Citrate <=> cis-Aconitate + H2O (R01325, EC 4.2.1.3). Catalysed by aconitate hydratase: CGC49_07270. Then: Isocitrate <=> cis-Aconitate + H2O (R01900, EC 4.2.1.3). Catalysed by aconitate hydratase: CGC49_07270. Alternatively: Citrate <=> Isocitrate (R01324, EC 4.2.1.3). Catalysed by aconitate hydratase: CGC49_07270.
(3) Isocitrate => 2-Oxoglutarate. Isocitrate + NADP+ <=> Oxalosuccinate + NADPH + H+ (R01899, EC 1.1.1.42). Catalysed by isocitrate dehydrogenase: CGC49_07865. Then: Oxalosuccinate <=> 2-Oxoglutarate + CO2 (R00268, EC 1.1.1.42). Catalysed by isocitrate dehydrogenase: CGC49_07865. Alternatively: Isocitrate + NADP+ <=> 2-Oxoglutarate + CO2 + NADPH + H+ (R00267, EC 1.1.1.42). Catalysed by isocitrate dehydrogenase: CGC49_07865.

Reaction sequence 5:
(1) L-Serine => O-Acetyl-L-serine. L-Serine + Acetyl-CoA <=> O-Acetyl-L-serine + CoA (R00586, EC 2.3.1.30). Catalysed by serine O-acetyltransferase: CGC49_09800.
(2) O-Acetyl-L-serine + Hydrogen sulfide => L-Cysteine. O-Acetyl-L-serine + Hydrogen sulfide <=> L-Cysteine + Acetate (R00897, EC 2.5.1.47). Catalysed by cysteine synthase: cysK (CGC49_09795).

Reaction sequence 6 (genes listed for only part of it):
(1) L-Aspartate => 4-Phospho-L-aspartate. ATP + L-Aspartate <=> ADP + 4-Phospho-L-aspartate (R00480, EC 2.7.2.4). Catalysed by aspartate kinase: CGC49_06745; bifunctional aspartokinase / homoserine dehydrogenase 1: CGC49_03805.
(2) 4-Phospho-L-aspartate => L-Aspartate 4-semialdehyde. L-Aspartate 4-semialdehyde + Orthophosphate + NADP+ <=> 4-Phospho-L-aspartate + NADPH + H+ (R02291, EC 1.2.1.11). Catalysed by aspartate-semialdehyde dehydrogenase: CGC49_05005.
(3) L-Aspartate 4-semialdehyde => (2S,4S)-4-Hydroxy-2,3,4,5-tetrahydrodipicolinate. L-Aspartate 4-semialdehyde + Pyruvate <=> (2S,4S)-4-Hydroxy-2,3,4,5-tetrahydrodipicolinate + H2O (R10147, EC 4.3.3.7). Catalysed by 4-hydroxy-tetrahydrodipicolinate synthase: CGC49_02240.
(4) (2S,4S)-4-Hydroxy-2,3,4,5-tetrahydrodipicolinate => 2,3,4,5-Tetrahydrodipicolinate. 2,3,4,5-Tetrahydrodipicolinate + NAD+ + H2O <=> (2S,4S)-4-Hydroxy-2,3,4,5-tetrahydrodipicolinate + NADH + H+ (R04198, EC 1.17.1.8). Catalysed by 4-hydroxy-tetrahydrodipicolinate reductase: dapB (CGC49_10470). Alternatively: 2,3,4,5-Tetrahydrodipicolinate + NADP+ + H2O <=> (2S,4S)-4-Hydroxy-2,3,4,5-tetrahydrodipicolinate + NADPH + H+ (R04199, EC 1.17.1.8). Catalysed by 4-hydroxy-tetrahydrodipicolinate reductase: dapB.
(5) 2,3,4,5-Tetrahydrodipicolinate => N-Succinyl-2-L-amino-6-oxoheptanedioate. Succinyl-CoA + 2,3,4,5-Tetrahydrodipicolinate + H2O <=> CoA + N-Succinyl-2-L-amino-6-oxoheptanedioate (R04365, EC 2.3.1.117). Catalysed by 2,3,4,5-tetrahydropyridine-2,6-dicarboxylate N-succinyltransferase: CGC49_07915.
(6) N-Succinyl-2-L-amino-6-oxoheptanedioate => N-Succinyl-LL-2,6-diaminoheptanedioate. N-Succinyl-LL-2,6-diaminoheptanedioate + 2-Oxoglutarate <=> N-Succinyl-2-L-amino-6-oxoheptanedioate + L-Glutamate (R04475, EC 2.6.1.17). Catalysed by acetylornithine/N-succinyldiaminopimelate aminotransferase: CGC49_08920.
(7) N-Succinyl-LL-2,6-diaminoheptanedioate => LL-2,6-Diaminoheptanedioate. Reaction R02734. No gene is listed for this step.
(8) LL-2,6-Diaminoheptanedioate <=> meso-2,6-Diaminoheptanedioate (R02735, EC 5.1.1.7). Catalysed by diaminopimelate epimerase: CGC49_09100.
(9) meso-2,6-Diaminoheptanedioate => L-Lysine. meso-2,6-Diaminoheptanedioate <=> L-Lysine + CO2 (R00451, EC 4.1.1.20). Catalysed by diaminopimelate decarboxylase: lysA (CGC49_01540).

Reaction sequence 7 (genes listed for only part of it):
(1) L-Aspartate => 4-Phospho-L-aspartate. Reaction R00480 (CGC49_06745, CGC49_03805), as in step 1 of reaction sequence 6.
(2) 4-Phospho-L-aspartate => L-Aspartate 4-semialdehyde. Reaction R02291 (CGC49_05005), as in step 2 of reaction sequence 6.
(3) L-Aspartate 4-semialdehyde => L-Homoserine. L-Homoserine + NAD+ <=> L-Aspartate 4-semialdehyde + NADH + H+ (R01773, EC 1.1.1.3). Catalysed by bifunctional aspartokinase / homoserine dehydrogenase 1: CGC49_03805. Alternatively: L-Homoserine + NADP+ <=> L-Aspartate 4-semialdehyde + NADPH + H+ (R01775, EC 1.1.1.3). Catalysed by bifunctional aspartokinase / homoserine dehydrogenase 1: CGC49_03805.
(4) L-Homoserine => O-Succinyl-L-homoserine. Succinyl-CoA + L-Homoserine <=> CoA + O-Succinyl-L-homoserine (R01777, EC 2.3.1.46). Catalysed by homoserine O-acetyltransferase/O-succinyltransferase: CGC49_03810.
(5) O-Succinyl-L-homoserine => L-Cystathionine. Reaction R03260. No gene is listed for this step.
(6) From the product of step 3: L-Homoserine => O-Phospho-L-homoserine. Reaction R01771. No gene is listed for this step.
(7) O-Phospho-L-homoserine => L-Cystathionine. Reaction R13363. No gene is listed for this step.
(8) L-Cystathionine => L-Homocysteine. L-Cystathionine + H2O <=> L-Homocysteine + Ammonia + Pyruvate (R01286, EC 4.4.1.13). Catalysed by cysteine-S-conjugate beta-lyase: CGC49_09285.
(9) L-Homocysteine => L-Methionine. 5-Methyltetrahydropteroyltri-L-glutamate + L-Homocysteine <=> Tetrahydropteroyltri-L-glutamate + L-Methionine (R04405, EC 2.1.1.14). Catalysed by 5-methyltetrahydropteroyltriglutamate--homocysteine methyltransferase: CGC49_01905.

Reaction sequence 8 (genes listed for only part of it):
(1) Phosphoenolpyruvate + D-Erythrose 4-phosphate => 2-Dehydro-3-deoxy-D-arabino-heptonate 7-phosphate. Reaction R01826. No gene is listed for this step.
(2) 2-Dehydro-3-deoxy-D-arabino-heptonate 7-phosphate => 3-Dehydroquinate. 2-Dehydro-3-deoxy-D-arabino-heptonate 7-phosphate <=> 3-Dehydroquinate + Orthophosphate (R03083, EC 4.2.3.4). Catalysed by 3-dehydroquinate synthase: aroB (CGC49_10785).
(3) 3-Dehydroquinate => 3-Dehydroshikimate. 3-Dehydroquinate <=> 3-Dehydroshikimate + H2O (R03084, EC 4.2.1.10). Catalysed by 3-dehydroquinate dehydratase II: aroQ (CGC49_01025).
(4) 3-Dehydroshikimate => Shikimate. Reaction R02413. No gene is listed for this step.
(5) Shikimate => Shikimate 3-phosphate. ATP + Shikimate <=> ADP + Shikimate 3-phosphate (R02412, EC 2.7.1.71). Catalysed by shikimate kinase: CGC49_10590.
(6) Shikimate 3-phosphate => 5-O-(1-Carboxyvinyl)-3-phosphoshikimate. Phosphoenolpyruvate + Shikimate 3-phosphate <=> Orthophosphate + 5-O-(1-Carboxyvinyl)-3-phosphoshikimate (R03460, EC 2.5.1.19). Catalysed by 3-phosphoshikimate 1-carboxyvinyltransferase: CGC49_06830.
(7) 5-O-(1-Carboxyvinyl)-3-phosphoshikimate => Chorismate. 5-O-(1-Carboxyvinyl)-3-phosphoshikimate <=> Chorismate + Orthophosphate (R01714, EC 4.2.3.5). Catalysed by chorismate synthase: CGC49_01280.

Reaction sequence 9:
(1) Chorismate <=> Prephenate (R01715, EC 5.4.99.5). Catalysed by chorismate mutase: CGC49_09000.
(2) Prephenate => Phenylpyruvate. Prephenate <=> Phenylpyruvate + H2O + CO2 (R01373, EC 4.2.1.51). Catalysed by prephenate dehydratase: CGC49_04105.
(3) Phenylpyruvate => L-Phenylalanine. L-Phenylalanine + 2-Oxoglutarate <=> Phenylpyruvate + L-Glutamate (R00694, EC 2.6.1.1). Catalysed by aspartate aminotransferase: CGC49_10365, CGC49_10420.

Reaction sequence 10:
(1) Chorismate => Prephenate. Reaction R01715 (CGC49_09000), as in step 1 of reaction sequence 9.
(2) Prephenate => 3-(4-Hydroxyphenyl)pyruvate. Prephenate + NAD+ <=> 3-(4-Hydroxyphenyl)pyruvate + CO2 + NADH + H+ (R01728, EC 1.3.1.12). Catalysed by prephenate dehydrogenase: CGC49_04100.
(3) 3-(4-Hydroxyphenyl)pyruvate => L-Tyrosine. L-Tyrosine + 2-Oxoglutarate <=> 3-(4-Hydroxyphenyl)pyruvate + L-Glutamate (R00734, EC 2.6.1.1). Catalysed by aspartate aminotransferase: CGC49_10365, CGC49_10420.

Reaction sequence 11 (genes listed for only part of it):
(1) L-Methionine => S-Adenosyl-L-methionine. Orthophosphate + Diphosphate + S-Adenosyl-L-methionine <=> ATP + L-Methionine + H2O (R00177, EC 2.5.1.6). Catalysed by S-adenosylmethionine synthetase: CGC49_10640.
(2) S-Adenosyl-L-methionine => S-Adenosyl-L-homocysteine. Reaction R10404. No gene is listed for this step.
(3) S-Adenosyl-L-homocysteine => S-Ribosyl-L-homocysteine. S-Adenosyl-L-homocysteine + H2O <=> S-Ribosyl-L-homocysteine + Adenine (R00194, EC 3.2.2.9). Catalysed by adenosylhomocysteine nucleosidase: CGC49_03470.
(4) S-Ribosyl-L-homocysteine => L-Homocysteine. S-Ribosyl-L-homocysteine <=> (S)-4,5-Dihydroxypentane-2,3-dione + L-Homocysteine (R01291, EC 4.4.1.21). Catalysed by S-ribosylhomocysteine lyase: CGC49_06625.
(5) L-Homocysteine => L-Cystathionine. Reaction R10305. No gene is listed for this step.
(6) L-Cystathionine => L-Cysteine. Reaction R01001. No gene is listed for this step.

Reaction sequence 12 (genes listed for only part of it):
(1) 3-Phospho-D-glycerate <=> 3-Phosphonooxypyruvate. 3-Phospho-D-glycerate + NAD+ <=> 3-Phosphonooxypyruvate + NADH + H+ (R01513, EC 1.1.1.95). Catalysed by D-3-phosphoglycerate dehydrogenase / 2-oxoglutarate reductase: CGC49_09120, CGC49_10820.
(2) 3-Phosphonooxypyruvate <=> O-Phospho-L-serine. O-Phospho-L-serine + 2-Oxoglutarate <=> 3-Phosphonooxypyruvate + L-Glutamate (R04173, EC 2.6.1.52). Catalysed by phosphoserine aminotransferase: CGC49_02185.
(3) O-Phospho-L-serine => L-Serine. Reaction R00582. No gene is listed for this step.

Reaction sequence 13 (genes listed for only part of it):
(1) D-Ribulose 5-phosphate + Formaldehyde <=> D-arabino-Hex-3-ulose 6-phosphate. Reaction R05338. No gene is listed for this step.
(2) D-arabino-Hex-3-ulose 6-phosphate <=> D-Fructose 6-phosphate. Reaction R05339. No gene is listed for this step.
(3) D-Fructose 6-phosphate <=> D-Fructose 1,6-bisphosphate. ATP + D-Fructose 6-phosphate <=> ADP + D-Fructose 1,6-bisphosphate (R00756, EC 2.7.1.11). Catalysed by 6-phosphofructokinase 1: pfkA (CGC49_00800).
(4) D-Fructose 1,6-bisphosphate <=> D-Glyceraldehyde 3-phosphate. D-Fructose 1,6-bisphosphate <=> Glycerone phosphate + D-Glyceraldehyde 3-phosphate (R01068, EC 4.1.2.13). Catalysed by fructose-bisphosphate aldolase, class II: CGC49_00440.

Further reactions:
  N-Acetyl-L-glutamate 5-semialdehyde => N-Acetylornithine. N-Acetylornithine + 2-Oxoglutarate <=> N-Acetyl-L-glutamate 5-semialdehyde + L-Glutamate (R02283, EC 2.6.1.11). Catalysed by acetylornithine/N-succinyldiaminopimelate aminotransferase: CGC49_08920.
  L-Threonine => 2-Oxobutanoate. L-Threonine <=> 2-Oxobutanoate + Ammonia (R00996, EC 4.3.1.19). Catalysed by threonine dehydratase: CGC49_01325.
  Chorismate => Anthranilate. Chorismate + Ammonia <=> Anthranilate + Pyruvate + H2O (R00985, EC 4.1.3.27). Catalysed by anthranilate synthase component II: CGC49_08500.
  Chorismate => Anthranilate. Chorismate + L-Glutamine <=> Anthranilate + Pyruvate + L-Glutamate (R00986, EC 4.1.3.27). Catalysed by anthranilate synthase component II: CGC49_08500.
  Indoleglycerol phosphate => L-Tryptophan. L-Serine + Indoleglycerol phosphate <=> L-Tryptophan + D-Glyceraldehyde 3-phosphate + H2O (R02722, EC 4.2.1.20). Catalysed by tryptophan synthase beta chain: trpB (CGC49_06735).
  L-Arogenate => L-Phenylalanine. L-Arogenate <=> L-Phenylalanine + H2O + CO2 (R00691, EC 4.2.1.51). Catalysed by prephenate dehydratase: CGC49_04105.
  L-Serine + L-Homocysteine => L-Cystathionine. L-Serine + L-Homocysteine <=> L-Cystathionine + H2O (R01290, EC 4.2.1.22). Catalysed by cystathionine beta-synthase: CGC49_04690.
  D-Ribose 5-phosphate => 5-Phospho-alpha-D-ribose 1-diphosphate. ATP + D-Ribose 5-phosphate <=> AMP + 5-Phospho-alpha-D-ribose 1-diphosphate (R01049, EC 2.7.6.1). Catalysed by ribose-phosphate pyrophosphokinase: CGC49_06840.
  L-Aspartate <=> Oxaloacetate. L-Aspartate + 2-Oxoglutarate <=> Oxaloacetate + L-Glutamate (R00355, EC 2.6.1.1). Catalysed by aspartate aminotransferase: CGC49_10365, CGC49_10420.
  L-Aspartate => L-Asparagine. ATP + L-Aspartate + Ammonia <=> AMP + Diphosphate + L-Asparagine (R00483, EC 6.3.1.1). Catalysed by aspartate--ammonia ligase: CGC49_09650.
  L-Glutamate => L-Glutamine. ATP + L-Glutamate + Ammonia <=> ADP + Orthophosphate + L-Glutamine (R00253, EC 6.3.1.2). Catalysed by glutamine synthetase: CGC49_06750.
  Glycine <=> L-Serine. 5,10-Methylenetetrahydrofolate + Glycine + H2O <=> Tetrahydrofolate + L-Serine (R00945, EC 2.1.2.1). Catalysed by glycine hydroxymethyltransferase: glyA (CGC49_00570).
  L-Serine => Pyruvate. L-Serine <=> Pyruvate + Ammonia (R00220, EC 4.3.1.17, 4.3.1.19). Catalysed by L-serine dehydratase: CGC49_00900; threonine dehydratase: CGC49_01325.
  O-Phospho-L-serine => L-Cysteine. O-Phospho-L-serine + Hydrogen sulfide <=> L-Cysteine + Orthophosphate (R07274, EC 2.5.1.47). Catalysed by cysteine synthase: cysK.
  L-Leucine <=> 4-Methyl-2-oxopentanoate. L-Leucine + 2-Oxoglutarate <=> 4-Methyl-2-oxopentanoate + L-Glutamate (R01090, EC 2.6.1.42). Catalysed by branched-chain amino acid aminotransferase: CGC49_09910, CGC49_10450.

The pathway described above: Biosynthesis of amino acids - Capnocytophaga sp. H4358
KEGG pathway caph01230
Class: Pathway map

Modules complete in this genome:
  Valine/isoleucine biosynthesis, pyruvate => valine / 2-oxobutanoate => isoleucine (M00019)
  Cysteine biosynthesis, serine => cysteine (M00021)
  Citrate cycle, first carbon oxidation, oxaloacetate => 2-oxoglutarate (M00010)
  Glycolysis, core module involving three-carbon compounds (M00002)
  PRPP biosynthesis, ribose-5P => PRPP (M00005)
  Pentose phosphate pathway, non-oxidative phase, fructose-6P => ribose-5P (M00007)
  Isoleucine biosynthesis, threonine => 2-oxobutanoate => isoleucine (M00570)
